nitric oxide biosynthesis II (mammals) in Roseicyclus elongatus
Subsystem of Roseibacterium-elongatum (paromita98/RECONSTRUCTION-OF-GENOME-SCALE-METABOLIC-MODEL), a genome-scale metabolic model of Roseicyclus elongatus. It holds 6 reactions and 2 genes.

- 2 O2 + NADPH + 2 N-(omega)-Hydroxyarginine -> 2 H2O + H+ + NADP + 2 Citrulline + 2 NO in the cytosol. N-(omega)-Hydroxyarginine,NADPH:oxygen oxidoreductase (EC 1.14.13.39), no gene assigned.
- ATP + Citrulline + L-Aspartate -> PPi + 2 H+ + AMP + L-Argininosuccinate in the cytosol. L-Citrulline:L-aspartate ligase (AMP-forming) (EC 6.3.4.5), encoded by NZ_CP004372_1_1138587_1137379.
- L-Argininosuccinate <-> Fumarate + L-Arginine in the cytosol. 2-(Nomega-L-arginino)succinate arginine-lyase (fumarate-forming) (EC 4.3.2.1), encoded by NZ_CP004372_1_1464061_1465437.
- 3 O2 + NADPH + 2 L-Arginine -> 2 H2O + H+ + NADP + 2 Citrulline + 2 NO in the cytosol. L-Arginine,NADPH:oxygen oxidoreductase (nitric-oxide-forming) (EC 1.14.13.39), no gene assigned.
- H+ + O2 + NADPH + L-Arginine -> H2O + NADP + N-(omega)-Hydroxyarginine in the cytosol. L-Arginine,NADPH:oxygen oxidoreductase (N-(omega)-hydroxyarginine-forming) (EC 1.14.13.39), no gene assigned.
- H+ + 4 O2 + 3 NADPH + 2 L-Arginine -> 4 H2O + 3 NADP + 2 Citrulline + 2 NO in the cytosol. L-Arginine,NADPH:oxygen oxidoreductase (nitric-oxide-forming) (EC 1.14.13.39), no gene assigned.

Genes: NZ_CP004372_1_1464061_1465437, NZ_CP004372_1_1138587_1137379